Pathway: Phenylalanine metabolism - Streptomyces sp. SAT1
KEGG pathway strt00360
Organism: Streptomyces sp. SAT1 (Prokaryotes > Bacteria > Actinomycetota > Streptomyces)
Derived from the reference map by orthology, which does not show that the pathway is active here.
Class: Metabolism > Amino acid metabolism

## Phenylacetate degradation, phenylaxetate => acetyl-CoA/succinyl-CoA (module M00878, partly present)
(1) Phenylacetic acid => Phenylacetyl-CoA. ATP + Phenylacetic acid + CoA <=> AMP + Diphosphate + Phenylacetyl-CoA (R02539, EC 6.2.1.30). Catalysed by phenylacetate-CoA ligase: A8713_02745.
(2) Phenylacetyl-CoA => 2-(1,2-Epoxy-1,2-dihydrophenyl)acetyl-CoA. Phenylacetyl-CoA + Oxygen + NADPH + H+ <=> 2-(1,2-Epoxy-1,2-dihydrophenyl)acetyl-CoA + H2O + NADP+ (R09838, EC 1.14.13.149). Catalysed by ring-1,2-phenylacetyl-CoA epoxidase subunit PaaA: A8713_16000; ring-1,2-phenylacetyl-CoA epoxidase subunit PaaB: A8713_15995; ring-1,2-phenylacetyl-CoA epoxidase subunit PaaC: A8713_15990; ring-1,2-phenylacetyl-CoA epoxidase subunit PaaD: A8713_15985; ring-1,2-phenylacetyl-CoA epoxidase subunit PaaE: A8713_15980.
(3) 2-(1,2-Epoxy-1,2-dihydrophenyl)acetyl-CoA <=> 2-Oxepin-2(3H)-ylideneacetyl-CoA (R09837, EC 5.3.3.18). Catalysed by 2-(1,2-epoxy-1,2-dihydrophenyl)acetyl-CoA isomerase: A8713_20670.
(4) 2-Oxepin-2(3H)-ylideneacetyl-CoA => 3-Oxo-5,6-dehydrosuberyl-CoA semialdehyde. Reaction R09836. No gene is listed for this step.
(5) 3-Oxo-5,6-dehydrosuberyl-CoA semialdehyde => 3-Oxo-5,6-dehydrosuberyl-CoA. Reaction R09820. No gene is listed for this step.
(6) 3-Oxo-5,6-dehydrosuberyl-CoA => 5-Carboxy-2-pentenoyl-CoA. 3-Oxo-5,6-dehydrosuberyl-CoA + CoA <=> 5-Carboxy-2-pentenoyl-CoA + Acetyl-CoA (R09839, EC 2.3.1.223). Catalysed by 2-(1,2-epoxy-1,2-dihydrophenyl)acetyl-CoA isomerase: A8713_20670.
(7) 5-Carboxy-2-pentenoyl-CoA => (3S)-3-Hydroxyadipyl-CoA. 5-Carboxy-2-pentenoyl-CoA + H2O <=> (3S)-3-Hydroxyadipyl-CoA (R06942, EC 4.2.1.17). Catalysed by enoyl-CoA hydratase: A8713_22080, A8713_24695.
(8) (3S)-3-Hydroxyadipyl-CoA => 3-Oxoadipyl-CoA. (3S)-3-Hydroxyadipyl-CoA + NAD+ <=> 3-Oxoadipyl-CoA + NADH + H+ (R06941, EC 1.1.1.157). Catalysed by 3-hydroxybutyryl-CoA dehydrogenase: A8713_01520, A8713_05570, A8713_16025, A8713_21705, A8713_26370.
(9) 3-Oxoadipyl-CoA => Succinyl-CoA. Reaction R00829. No gene is listed for this step.

## Trans-cinnamate degradation, trans-cinnamate => acetyl-CoA (module M00545, partly present)
(1) trans-Cinnamate => cis-3-(3-Carboxyethenyl)-3,5-cyclohexadiene-1,2-diol. trans-Cinnamate + Oxygen + NADH + H+ <=> cis-3-(3-Carboxyethenyl)-3,5-cyclohexadiene-1,2-diol + NAD+ (R06783, EC 1.14.12.19). Catalysed by 3-phenylpropionate/trans-cinnamate dioxygenase ferredoxin reductase component: A8713_00890, A8713_07955, A8713_09570; 3-phenylpropionate/trans-cinnamate dioxygenase ferredoxin component: A8713_07095.
(2) cis-3-(3-Carboxyethenyl)-3,5-cyclohexadiene-1,2-diol => trans-2,3-Dihydroxycinnamate. Reaction R06785. No gene is listed for this step.
(3) From the substrate of step 1: trans-Cinnamate => trans-3-Hydroxycinnamate. Reaction R06781. No gene is listed for this step.
(4) trans-3-Hydroxycinnamate => trans-2,3-Dihydroxycinnamate. trans-3-Hydroxycinnamate + Oxygen + NADH + H+ <=> trans-2,3-Dihydroxycinnamate + H2O + NAD+ (R06787, EC 1.14.13.127). Catalysed by 3-(3-hydroxy-phenyl)propionate hydroxylase: A8713_23670.
(5) trans-2,3-Dihydroxycinnamate => 2-Hydroxy-6-ketononatrienedioate. Reaction R06788. No gene is listed for this step.
(6) 2-Hydroxy-6-ketononatrienedioate => 2-Hydroxy-2,4-pentadienoate. Reaction R06789. No gene is listed for this step.
(7) 2-Hydroxy-2,4-pentadienoate => 4-Hydroxy-2-oxopentanoate. 2-Hydroxy-2,4-pentadienoate + H2O <=> 4-Hydroxy-2-oxopentanoate (R02601, EC 4.2.1.80). Catalysed by 2-keto-4-pentenoate hydratase: A8713_24495.
(8) 4-Hydroxy-2-oxopentanoate => Acetaldehyde. Acetaldehyde + Pyruvate <=> 4-Hydroxy-2-oxopentanoate (R00750, EC 4.1.3.39). Catalysed by 4-hydroxy 2-oxovalerate aldolase: A8713_24505.
(9) Acetaldehyde <=> Acetyl-CoA. Acetaldehyde + CoA + NAD+ <=> Acetyl-CoA + NADH + H+ (R00228, EC 1.2.1.10). Catalysed by acetaldehyde dehydrogenase: A8713_24500.

## Further reactions
3-(3-Hydroxyphenyl)propanoic acid => 3-(2,3-Dihydroxyphenyl)propanoate. 3-(3-Hydroxyphenyl)propanoic acid + Oxygen + NADH + H+ <=> 3-(2,3-Dihydroxyphenyl)propanoate + H2O + NAD+ (R06786, EC 1.14.13.127). Catalysed by 3-(3-hydroxy-phenyl)propionate hydroxylase: A8713_23670.
Phenylpropanoate => cis-3-(Carboxy-ethyl)-3,5-cyclo-hexadiene-1,2-diol. Phenylpropanoate + Oxygen + NADH + H+ <=> cis-3-(Carboxy-ethyl)-3,5-cyclo-hexadiene-1,2-diol + NAD+ (R06782, EC 1.14.12.19). Catalysed by 3-phenylpropionate/trans-cinnamate dioxygenase ferredoxin reductase component: A8713_00890, A8713_07955, A8713_09570; 3-phenylpropionate/trans-cinnamate dioxygenase ferredoxin component: A8713_07095.
Phenylpyruvate <=> L-Phenylalanine. L-Phenylalanine + 2-Oxoglutarate <=> Phenylpyruvate + L-Glutamate (R00694, EC 2.6.1.1, 2.6.1.9). Catalysed by aspartate aminotransferase: A8713_18515; histidinol-phosphate aminotransferase: A8713_06860, A8713_07690, A8713_15475, A8713_16895.
Phenylpyruvate => 2-Hydroxyphenylacetate. Phenylpyruvate + Oxygen <=> 2-Hydroxyphenylacetate + CO2 (R01372, EC 1.13.11.27). Catalysed by 4-hydroxyphenylpyruvate dioxygenase: A8713_11780.
2-Phenylacetamide => Phenylacetic acid. 2-Phenylacetamide + H2O <=> Phenylacetic acid + Ammonia (R02540, EC 3.5.1.4). Catalysed by amidase: A8713_09040, A8713_28405.
L-Phenylalanine => 2-Phenylacetamide. L-Phenylalanine + Oxygen <=> 2-Phenylacetamide + CO2 (R00698, EC 1.11.1.21). Catalysed by catalase-peroxidase: A8713_01875.
Phenethylamine <=> Phenylacetaldehyde. Phenethylamine + Oxygen + H2O <=> Phenylacetaldehyde + Ammonia + Hydrogen peroxide (R02613, EC 1.4.3.4). Catalysed by monoamine oxidase: A8713_29975.
Phenylethyl alcohol <=> Phenylacetaldehyde. Phenylethyl alcohol + NAD+ <=> Phenylacetaldehyde + NADH + H+ (R02611, EC 1.1.1.90). Catalysed by aryl-alcohol dehydrogenase: A8713_30880.

## Compounds on the reference map, across all species
Pyruvate; Acetyl-CoA; Succinate; L-Phenylalanine; L-Tyrosine; Acetaldehyde; Succinyl-CoA; Fumarate; Phenylpyruvate; trans-Cinnamate; Benzoyl-CoA; Phenylacetyl-CoA; 2-Hydroxy-2,4-pentadienoate; Phenylacetaldehyde; 4-Hydroxyphenylacetate; 3-(2-Hydroxyphenyl)propanoate; trans-2-Hydroxycinnamate; alpha-Oxo-benzeneacetic acid; 3-Oxoadipyl-CoA; D-Phenylalanine; 2-Phenylacetamide; 2-Hydroxy-3-phenylpropenoate; N-Acetyl-L-phenylalanine; 4-Hydroxy-2-oxopentanoate; 3-(2,3-Dihydroxyphenyl)propanoate; Phenylacetylglutamine; 2-Hydroxy-6-oxonona-2,4-diene-1,9-dioate; Phenethylamine; 3-Hydroxyphenylacetate; Phenylacetylglycine; Phenyllactate; Phenylpropanoate; 2-Hydroxyphenylacetate; Phenylethyl alcohol; 2,6-Dihydroxyphenylacetate; Phenylacetic acid; 3-(3-Hydroxyphenyl)propanoic acid; cis-3-(Carboxy-ethyl)-3,5-cyclo-hexadiene-1,2-diol; trans-3-Hydroxycinnamate; cis-3-(3-Carboxyethenyl)-3,5-cyclohexadiene-1,2-diol; trans-2,3-Dihydroxycinnamate; 2-Hydroxy-6-ketononatrienedioate; 5-Carboxy-2-pentenoyl-CoA; (3S)-3-Hydroxyadipyl-CoA; Phenylglyoxylyl-CoA; 3-Oxo-5,6-dehydrosuberyl-CoA; 3-Oxo-5,6-dehydrosuberyl-CoA semialdehyde; 2-Oxepin-2(3H)-ylideneacetyl-CoA; 2-(1,2-Epoxy-1,2-dihydrophenyl)acetyl-CoA; Polyporic acid

## Related pathways
Glycolysis / Gluconeogenesis; Citrate cycle (TCA cycle); Tyrosine metabolism; Benzoate degradation; Phenylalanine, tyrosine and tryptophan biosynthesis; Styrene degradation
